D-Arginine and D-ornithine metabolism in an organism or community that the file does not name
Subsystem of S20_minglc_871_04-11-2021 (andreas-wagner-uzh/community-assembly-2022), a genome-scale metabolic model of an organism or community that the file does not name. It holds 6 reactions.
The model file names no subsystems; reactions are grouped by the subsystem or pathway that their identifiers have in BiGG, VMH, KEGG or MetaCyc, so a group may be only a fragment of its pathway.

1. D-Arginine:oxygen oxidoreductase (deaminating) (R02923)
   H2O + O2 + D-Arginine → NH3 + H2O2 + 2-Oxo-5-guanidinopentanoate  (cytosol)

2. L-Ornithine racemase (R00672)
   Ornithine ⇌ D-Ornithine  (cytosol)

3. D-Ornithine 4,5-aminomutase (R02461)
   D-Ornithine ⇌ 2,4-Diaminopentanoate  (cytosol)

4. D-threo-2,4-diaminopentanoate:NADP+ oxidoreductase(phosphorylating) (R04201)
   H2O + NADP + 2,4-Diaminopentanoate ⇌ NADPH + NH3 + H+ + 2-Amino-4-oxopentanoate  (cytosol)

5. D-Ornithine:oxygen oxidoreductase (deaminating) (R02457)
   H2O + O2 + D-Ornithine → NH3 + H2O2 + 2-Oxo-5-aminovalerate  (cytosol)

6. D-Arginine amidinohydrolase (R02458)
   H2O + D-Arginine → urea + D-Ornithine  (cytosol)